Organism: Bos taurus
Category: Metabolic
Propagated by homology from PW032719

Description:
A triglyceride (TG, triacylglycerol, TAG, or triacylglyceride) is an ester derived from glycerol and three fatty acids. Triglycerides are the main constituents of body fat in humans and other animals, as well as vegetable fat. They are also present in the blood to enable the bidirectional transference of adipose fat and blood glucose from the liver, and are a major component of human skin oils (Wikipedia). De novo biosynthesis of triglycerides is also known as the phosphatidic acid pathway, and it is mainly associated with the liver and adipose tissue. All membrane-localized enzymes are coloured dark green in the image. First, dihydroxyacetone phosphate (or glycerone phosphate) from glycolysis is used by the cytosolic enzyme glycerol-3-phosphate dehydrogenase [NAD(+)] to synthesize sn-glycerol 3-phosphate. Second, the mitochondrial outer membrane enzyme glycerol-3-phosphate acyltransferase esterifies an acyl-group to the sn-1 position of sn-glycerol 3-phosphate to form 1-acyl-sn-glycerol 3-phosphate (lysophosphatidic acid or LPA). The next three steps are localized to the endoplasmic reticulum membrane. The enzyme 1-acyl-sn-glycerol-3-phosphate acyltransferase converts LPA into phosphatidic acid (1,2-diacyl-sn-glycerol 3-phosphate) by esterifying an acyl-group to the sn-2 position of the glycerol backbone. Next, magnesium-dependent phosphatidate phosphatase catalyzes the conversion of phosphatidic acid into diacylglycerol. Last, the enzyme diacylglycerol O-acyltransferase synthesizes triacylglycerol from diacylglycerol and a fatty acyl-CoA.

Steps:
1. NADH + Dihydroxyacetone phosphate + Hydrogen Ion => NAD + Glycerol 3-phosphate; enzyme: Glycerol-3-phosphate dehydrogenase [NAD(+)], cytoplasmic (GPD1)
2. Decanoyl-CoA + Glycerol 3-phosphate => Coenzyme A + LPA(10:0/0:0); enzyme: Dihydroxyacetone phosphate acyltransferase (GNPAT)
3. Transport: LPA(10:0/0:0) [Mitochondrial Outer Membrane] => LPA(10:0/0:0) [Endoplasmic Reticulum Membrane]
4. Stearoyl-CoA + LPA(10:0/0:0) => Coenzyme A + PA(10:0/18:0); enzyme: 1-acyl-sn-glycerol-3-phosphate acyltransferase alpha (AGPAT1)
5. Water + PA(10:0/18:0) => DG(10:0/18:0/0:0) + Phosphate; enzyme: Lipin 1 (LPIN1)
6. Anteisotridecanoyl-CoA + DG(10:0/18:0/0:0) => Coenzyme A + TG(10:0/18:0/a-13:0); enzyme: Diacylglycerol O-acyltransferase 1 (DGAT1)

Linked pathways:
Glycolysis via Dihydroxyacetone phosphate

Proteins:
Glycerol-3-phosphate dehydrogenase [NAD(+)], cytoplasmic (GPD1, Q5EA88); Dihydroxyacetone phosphate acyltransferase (GNPAT, A4IF87); Lipin 1 (LPIN1, E1BPE8); Diacylglycerol O-acyltransferase 1 (DGAT1, Q8MK44); 1-acyl-sn-glycerol-3-phosphate acyltransferase alpha (AGPAT1, Q95JH2)

Metabolites:
Anteisotridecanoyl-CoA; Coenzyme A; DG(10:0/18:0/0:0); Decanoyl-CoA; Dihydroxyacetone phosphate; Glycerol 3-phosphate; Hydrogen Ion; LPA(10:0/0:0); NAD; NADH; PA(10:0/18:0); Phosphate; Stearoyl-CoA; TG(10:0/18:0/a-13:0); Water

References:
PMID 8944226

Pathway: De Novo Triacylglycerol Biosynthesis TG(10:0/18:0/a-13:0) (SMP0108660, PW109702)